Nucleotide Metabolism in an organism or community that the file does not name
Subsystem of CHCC10675 (Chrats-Melkonian/mi_cheese), a genome-scale metabolic model of an organism or community that the file does not name. It holds 4 reactions and 4 genes.
The model file names no subsystems; reactions are grouped by the subsystem or pathway that their identifiers have in BiGG, VMH, KEGG or MetaCyc, so a group may be only a fragment of its pathway.

1. Adenylate kinase (Inorganic triphosphate), EC 2.7.4.3
   AMP + Inorganic triphosphate ⇌ ADP + Diphosphate  (cytosol)
   Genes: CHCC10675_ID_38_65

2. CMP deaminase, EC 3.5.4.12
   CMP + H+ + H2O → Ammonium + UMP  (cytosol)
   Genes: CHCC10675_ID_7_18

3. CTP synthase  NH3, EC 6.3.4.2
   ATP + Ammonium + UTP → ADP + CTP + 2 H+ + Phosphate  (cytosol)
   Genes: CHCC10675_ID_10_70

4. 5-Methylcytosine aminohydrolase, EC 3.5.4.1
   H+ + H2O + 5-Methylcytosine ⇌ Ammonium + Thymine  (cytosol)
   Genes: CHCC10675_ID_31_1